KBase model GCF_001267925.1: Lipopolysaccharide Biosynthesis / Recycling
Organism: Herbaspirillum hiltneri N3
10 reactions.
The model file names no subsystems; reactions are grouped by the subsystem or pathway that their identifiers have in BiGG, VMH, KEGG or MetaCyc, so a group may be only a fragment of its pathway.

1. LPS heptose kinase I (LPS core synthesis)
   ATP + heptosyl-heptosyl-kdo2-lipidA → ADP + 4 H+ + phospho-heptosyl-heptosyl-kdo2-lipidA  (cytosol)

2. heptosyltransferase III (LPS core synthesis)
   ADP-L-glycero-D-manno-heptose + phospho-heptosyl-heptosyl-kdo2-lipidA → ADP + heptosyl-phospho-heptosyl-heptosyl-kdo2-lipidA  (cytosol)

3. LPS heptose kinase II (LPS core synthesis)
   ATP + heptosyl-phospho-heptosyl-heptosyl-kdo2-lipidA → ADP + H+ + phospho-heptosyl-phospho-heptosyl-heptosyl-kdo2-lipidA  (cytosol)

4. 3-deoxy-D-manno-octulosonic acid transferase III (LPS core biosynthesis)
   CMP-KDO + phospho-heptosyl-phospho-heptosyl-heptosyl-kdo2-lipidA → CMP + H+ + kdo-phospho-heptosyl-phospho-heptosyl-heptosyl-kdo2-lipidA  (cytosol)

5. rhamnosyltransferase I (LPS core biosynthesis)
   4 H+ + dTDP-rhamnose + kdo-phospho-heptosyl-phospho-heptosyl-heptosyl-kdo2-lipidA → dTDP + inner core oligosaccharide lipid A  (cytosol)

6. glucosyltransferase I (LPS core synthesis)
   UDP-glucose + inner core oligosaccharide lipid A → UDP + 4 H+ + glucosyl-inner core oligosaccharide lipid A  (cytosol)

7. galactosyltransferase I (LPS core synthesis)
   UDP-glucose + glucosyl-inner core oligosaccharide lipid A → UDP + galactosyl-glucosyl-inner core oligosaccharide lipid A  (cytosol)

8. glucosyltransferase II (LPS core synthesis)
   UDP-glucose + galactosyl-glucosyl-inner core oligosaccharide lipid A → UDP + glucosyl-galactosyl-glucosyl-inner core oligosaccharide lipid A  (cytosol)

9. glucosyltransferase III (LPS core synthesis)
   UDP-glucose + glucosyl-galactosyl-glucosyl-inner core oligosaccharide lipid A → UDP + glucosyl-glucosyl-galactosyl-glucosyl-inner core oligosaccharide lipid A  (cytosol)

10. heptosyltransferase IV (LPS core synthesis)
   ADP-L-glycero-D-manno-heptose + glucosyl-glucosyl-galactosyl-glucosyl-inner core oligosaccharide lipid A → ADP + core oligosaccharide lipid A  (cytosol)